Transport in an organism or community that the file does not name (part 1 of 2)
Subsystem of iRL766 (Fxe/biomodels), a genome-scale metabolic model of an organism or community that the file does not name. It holds 415 reactions and 101 genes.
The model file names no subsystems; reactions are grouped by the subsystem or pathway that their identifiers have in BiGG, VMH, KEGG or MetaCyc, so a group may be only a fragment of its pathway.

- L-tryptophan [extracellular] → L-tryptophan [external]. Uptake of L-tryptophan, no gene assigned.
- 7,8-diaminononanoate [extracellular] → 7,8-diaminononanoate [external]. Uptake of 7,8-diaminononanoate, no gene assigned.
- L-ornithine [extracellular] ⇌ L-ornithine [cytoplasm]. Arginine permease, encoded by AFR667C or AFR668W or ADL272W or AEL030W or AER405C or AFR230C or AFR698C or AGR038C or AGR039C or AGR040C or AGR319W.
- L-ornithine [cytoplasm] + H(+) [mitochondrion] ⇌ L-ornithine [mitochondrion]. Mitochondrial ornithine carrier protein, encoded by AFR146W.
- inosine [extracellular] → inosine [external]. Uptake of inosine, no gene assigned.
- protoporphyrinogen [cytoplasm] ⇌ protoporphyrinogen [mitochondrion]. protoporphyrinogen trasnport, no gene assigned.
- oxygen [cytoplasm] + protoporphyrinogen [mitochondrion] → protoporphyrin [mitochondrion]. Protoporphyrinogen oxidase, encoded by AAR021W.
- phosphatidylethanolamines [mitochondrion] ⇌ phosphatidylethanolamines [cytoplasm]. nan, no gene assigned.
- 2-trans,6-trans-farnesyl diphosphate [cytoplasm] + heme [mitochondrion] → diphosphate [mitochondrion] + Heme O [mitochondrion]. heme O synthase, encoded by AAL115W.
- 4-aminobutanal [mitochondrion] ⇌ 4-aminobutanal [cytoplasm]. nan, no gene assigned.
- lauric acid [extracellular] → lauric acid [external]. Uptake of lauric acid, no gene assigned.
- C24-CoA [cytoplasm] → C24-CoA [peroxisome]. fatty acid intracellular transport, no gene assigned. Closed in the default model.
- acetate [extracellular] ⇌ acetate [cytoplasm]. Acetate transporter, encoded by AER192W or AFR620W.
- acetate [mitochondrion] ⇌ acetate [cytoplasm]. Transport of acetate, mitochondrial, no gene assigned.
- L-glutamate [extracellular] → L-glutamate [external]. Uptake of L-glutamate, no gene assigned.
- C26-acid [extracellular] → C26-acid [cytoplasm]. Fatty acid permease, no gene assigned.
- C26-acid [cytoplasm] → C26-acid [peroxisome]. fatty acid peroxisomal transport, encoded by ACL174W. Closed in the default model.
- xanthosine [extracellular] → xanthosine [cytoplasm]. Transport of xanthosine, extracellular, no gene assigned.
- S-adenosyl-L-methionine [extracellular] → S-adenosyl-L-methionine [external]. Uptake of S-adenosyl-L-methionine, no gene assigned.
- phosphate [mitochondrion] + malonate [cytoplasm] ⇌ phosphate [cytoplasm] + malonate [mitochondrion]. Transport of malonate, mitochondrial, no gene assigned.
- guanine [external] → guanine [extracellular]. Uptake of guanine, no gene assigned. Closed in the default model.
- guanine [extracellular] ⇌ guanine [cytoplasm]. Purine-cytosine permease FCY2, encoded by ADL074W or ADL074W or ADL074W_A.
- acetyl-CoA [mitochondrion] + CO2 [cytoplasm] + ATP [mitochondrion] → ADP [mitochondrion] + malonyl-CoA [mitochondrion] + phosphate [mitochondrion]. Acetyl-CoA carboxylase, mitochondrial, encoded by AAR071W. Closed in the default model.
- palmitic acid [extracellular] → palmitic acid [cytoplasm]. Transport of fatty acids, extracellular, no gene assigned.
- palmitic acid [cytoplasm] → palmitic acid [peroxisome]. fatty acid peroxisomal transport, no gene assigned. Closed in the default model.
- L-serine [mitochondrion] ⇌ L-serine [cytoplasm]. Transport of L-serine, mitochondrial, no gene assigned.
- L-serine [extracellular] ⇌ L-serine [cytoplasm]. General amino acid permease AGP1, encoded by ADL272W or AFR698C or AGR038C or AGR039C or AGR040C or ADL272W or AEL030W or AFR230C or AFR698C or AGR038C or AGR039C or AGR040C or AFR667C or ADL272W or AEL030W or AER405C or AFR230C or AFR698C or AGR038C or AGR039C or AGR040C or AGR319W or ACL135W.
- L-histidine [extracellular] → L-histidine [external]. Uptake of L-histidine, no gene assigned.
- oxygen [cytoplasm] ⇌ oxygen [peroxisome]. oxy5, no gene assigned.
- cellobiose [external] → cellobiose [extracellular]. Uptake cellobiose, no gene assigned. Closed in the default model.
- phosphate [external] → phosphate [extracellular]. Uptake of phosphate, no gene assigned.
- choline [extracellular] → choline [external]. Uptake of choline, no gene assigned.
- dTTP [extracellular] → dTTP [external]. Uptake of dTTP, no gene assigned.
- ubiquinone-6 [mitochondrion] + (S)-dihydroorotate [cytoplasm] → ubiquinol-6 [mitochondrion] + orotate [cytoplasm]. dihydoorotic acid (ubiquinone-6), encoded by ACL035C.
- GTP [cytoplasm] + GDP [mitochondrion] → GDP [cytoplasm] + H(+) [mitochondrion] + GTP [mitochondrion]. GTP/GDP translocase, mitochondrial (electroneutral), encoded by AGR191W.
- spermidine [cytoplasm] ⇌ spermidine [extracellular]. spermidine excretion (cytosol to extracellular), encoded by AEL125C.
- spermidine [extracellular] → spermidine [external]. Uptake of spermidine, no gene assigned.
- fecosterol [extracellular] → fecosterol [external]. Uptake of fecosterol, no gene assigned.
- (R)-lactate [extracellular] → (R)-lactate [external]. Uptake of (R)-lactate, no gene assigned.
- sorbose [extracellular] ⇌ sorbose [cytoplasm]. Transport of sorbose, extracellular, no gene assigned.
- lauric acid [extracellular] → lauric acid [cytoplasm]. Fatty acid permease, no gene assigned.
- lauric acid [cytoplasm] → lauric acid [peroxisome]. fatty acid peroxisomal transport, no gene assigned. Closed in the default model.
- melibiose [extracellular] → melibiose [external]. Uptake of melibiose, no gene assigned.
- decanoic acid [extracellular] → decanoic acid [external]. Uptake of decanoic acid, no gene assigned.
- alpha,alpha-trehalose [extracellular] → alpha,alpha-trehalose [cytoplasm]. Transport of trehalose, extracellular, no gene assigned.
- 4-methyl-2-oxopentanoate [mitochondrion] ⇌ 4-methyl-2-oxopentanoate [cytoplasm]. Transport of 4-methyl-2-oxopentanoate, mitochondrial, no gene assigned.
- Nicotinate [extracellular] ⇌ nicotinate [cytoplasm]. Nicotinic acid transport, encoded by ADR330W.
- L-proline [mitochondrion] ⇌ L-proline [cytoplasm]. Transport of L-proline, mitochondrial, no gene assigned.
- L-proline [extracellular] ⇌ L-proline [cytoplasm]. General amino-acid permease GAP1, encoded by ADL272W or AEL030W or AER405C or AFR230C or AFR698C or AGR038C or AGR039C or AGR040C or AGR319W or AFR156W.
- guanosine [extracellular] → guanosine [cytoplasm]. Transport of guanosine, extracellular, no gene assigned.
- L-ornithine [extracellular] → L-ornithine [external]. Uptake of L-ornithine, no gene assigned.
- thymidine [extracellular] → thymidine [external]. Uptake of thymidine, no gene assigned.
- glycerophosphatidyl-D-myo-inositol [extracellular] → glycerophosphatidyl-D-myo-inositol [external]. Uptake of glycerophosphatidyl-D-myo-inositol, no gene assigned.
- maltose [extracellular] → maltose [cytoplasm]. nan, no gene assigned.
- N,N-bisformyl-dityrosine [cytoplasm] → N,N-bisformyl-dityrosine [extracellular]. N,N-bisformyl-dityrosine transport (extracellular), encoded by AGR195W.
- sodium [extracellular] ⇌ sodium [cytoplasm]. Na(+)/H(+) antiporter, encoded by AGL172W.
- uridine [extracellular] → uridine [external]. Uptake of uridine, no gene assigned.
- C26-9-ene-CoA [cytoplasm] + ATP [peroxisome] → C26-9-ene-CoA [peroxisome] + ADP [peroxisome] + phosphate [peroxisome]. fatty acyl-CoA transport via ABC system, encoded by AER091W and ACR128C.
- myristic acid [extracellular] → myristic acid [cytoplasm]. Transport of fatty acids, extracellular, no gene assigned.
- 5-aminolevulinate [extracellular] → 5-aminolevulinate [external]. Uptake of 5-aminolevulinate, no gene assigned.
- cytosine [extracellular] → cytosine [cytoplasm]. Purine-cytosine permease FCY2, encoded by ADL074W or ADL074W or ADL074W_A.
- L-arginine [extracellular] ⇌ L-arginine [cytoplasm]. Basic amino-acid permease, encoded by AFR667C or AFR668W or ADL272W or AEL030W or AER405C or AFR230C or AFR698C or AGR038C or AGR039C or AGR040C or AGR319W or AFR667C or AFR668W.
- D-fructose [extracellular] → D-fructose [external]. Uptake of D-fructose, no gene assigned.
- hexanoyl-[acp] [cytoplasm] ⇌ hexanoyl-[acp] [mitochondrion]. Acyl-[acyl-carrier-protein] transporter, mitochondrial, no gene assigned.
- sodium [extracellular] → sodium [external]. Uptake of sodium, no gene assigned.
- acetyl-[acp] [cytoplasm] ⇌ acetyl-[acp] [mitochondrion]. Acyl-[acyl-carrier-protein] transporter, mitochondrial, no gene assigned.
- tetradecanoyl-[acp] [cytoplasm] ⇌ tetradecanoyl-[acp] [mitochondrion]. Acyl-[acyl-carrier-protein] transporter, mitochondrial, no gene assigned.
- decanoyl-[acp] [cytoplasm] ⇌ decanoyl-[acp] [mitochondrion]. Acyl-[acyl-carrier-protein] transporter, mitochondrial, no gene assigned.
- C24-acid [extracellular] → C24-acid [cytoplasm]. Fatty acid permease, no gene assigned.
- C24-acid [cytoplasm] → C24-acid [peroxisome]. fatty acid peroxisomal transport, encoded by ACL174W. Closed in the default model.
- D-serine [extracellular] → D-serine [external]. Uptake of D-serine, no gene assigned. Closed in the default model.
- D-serine [external] → D-serine [cytoplasm]. Transport of D-serine, extracellular, no gene assigned. Closed in the default model.
- methylglucoside [extracellular] ⇌ methylglucoside [cytoplasm]. Transport of a-methylglucoside, extracellular, no gene assigned.
- (R)-3-methyl-2-oxobutanoate [cytoplasm] ⇌ (R)-3-methyl-2-oxobutanoate [mitochondrion]. Transport of (R)-2-oxoisovalerate, mitochondrial, no gene assigned.
- stearoyl-[acp] [mitochondrion] ⇌ stearoyl-[acp] [cytoplasm]. Acyl-[acyl-carrier-protein] transporter, mitochondrial, no gene assigned.
- ethanol [extracellular] → ethanol [external]. Uptake of ethanol, no gene assigned.
- uracil [extracellular] → uracil [external]. Uptake of uracil, no gene assigned.
- L-leucine [extracellular] → L-leucine [external]. Uptake of L-leucine, no gene assigned.
- hexadecanoyl-[acp] [cytoplasm] ⇌ hexadecanoyl-[acp] [mitochondrion]. Acyl-[acyl-carrier-protein] transporter, mitochondrial, no gene assigned.
- H(+) [external] → H(+) [extracellular]. Uptake of H(+), no gene assigned. Closed in the default model.
- peptide [extracellular] → peptide [external]. Uptake of peptide, no gene assigned.
- xanthine [external] → xanthine [extracellular]. Uptake of xanthine, no gene assigned. Closed in the default model.
- xanthine [extracellular] ⇌ xanthine [cytoplasm]. Transport of xanthine, extracellular, no gene assigned.
- adenine [extracellular] → adenine [external]. Uptake of adenine, no gene assigned.
- 3-isopropylmalate [mitochondrion] ⇌ 3-isopropylmalate [cytoplasm]. Transport of 3-isopropylmalate, mitochondrial, no gene assigned.
- CMP [mitochondrion] ⇌ CMP [cytoplasm]. Transport of CMP, mitochondrial, no gene assigned.
- succinate [extracellular] ⇌ succinate [cytoplasm]. Transport of succinate, extracellular, no gene assigned.
- fumarate [mitochondrion] + succinate [cytoplasm] → fumarate [cytoplasm] + succinate [mitochondrion]. Succinate/fumarate mitochondrial transporter, encoded by AGL311C.
- fumarate [extracellular] ⇌ fumarate [cytoplasm]. Transport of dicarboxylates, extracellular, no gene assigned.
- fumarate [cytoplasm] + FADH2 [mitochondrion] → FAD [mitochondrion] + succinate [cytoplasm]. Fumarate reductase, encoded by AFR367W.
- myristic acid [extracellular] → myristic acid [external]. Uptake of myristic acid, no gene assigned.
- adenosine 3',5'-bisphosphate [extracellular] ⇌ adenosine 3',5'-bisphosphate [cytoplasm]. Transport of adenosine 3',5'-bisphosphate, extracellular, no gene assigned.
- YE [external] → 21382612965304 adenine [cytoplasm] + 338659188142805 uracil [cytoplasm] + 187439750610858 cytosine [cytoplasm] + 260074931593297 guanine [cytoplasm]. Yenuptake, no gene assigned. Closed in the default model.
- adenine [cytoplasm] ⇌ adenine [mitochondrion]. Transport of adenine, mitochondrial, no gene assigned.
- pyruvate [extracellular] ⇌ pyruvate [cytoplasm]. Carboxylic acid transporter protein homolog, encoded by AAR192C.
- pyruvate [mitochondrion] + D-lactate [cytoplasm] ⇌ pyruvate [cytoplasm] + D-lactate [mitochondrion]. D-lactate/pyruvate antiport, mitochondrial, no gene assigned.
- pyruvate [cytoplasm] ⇌ pyruvate [mitochondrion] + H(+) [mitochondrion]. Transport of pyruvate, mitochondrial, no gene assigned.
- deoxyuridine [extracellular] → deoxyuridine [cytoplasm]. Transport of deoxyuridine, extracellular, no gene assigned.
- oxygen [external] → oxygen [extracellular]. Uptake of oxygen, no gene assigned.
- D-ribose [extracellular] → D-ribose [external]. Uptake of D-ribose, no gene assigned.
- decanoic acid [extracellular] → decanoic acid [cytoplasm]. Fatty acid permease, no gene assigned.
- decanoic acid [cytoplasm] → decanoic acid [peroxisome]. fatty acid peroxisomal transport, no gene assigned. Closed in the default model.
- CO2 [extracellular] ⇌ CO2 [cytoplasm]. Transport of carbon dioxide, extracellular, no gene assigned.
- glycine [extracellular] ⇌ glycine [cytoplasm]. Dicarboxylic amino acid permease, encoded by ADL272W or AEL030W or AER405C or AFR230C or AFR698C or AGR038C or AGR039C or AGR040C or AGR319W or AEL030W or AFR230C or AGR040C or AGR319W or AFR156W or ACL135W.
- glycine [mitochondrion] ⇌ glycine [cytoplasm]. Transport of glycine, mitochondrial, no gene assigned.
- guanosine [extracellular] → guanosine [external]. Uptake of guanosine, no gene assigned.
- nicotinamide mononucleotide [extracellular] → nicotinamide mononucleotide [cytoplasm]. Transport of nicotinamide mononucleotide, extracellular, no gene assigned.
- nicotinamide mononucleotide [cytoplasm] → nicotinamide mononucleotide [peroxisome]. NMN peroxisomal transport via proton symport, no gene assigned. Closed in the default model.
- L-phenylalanine [extracellular] → L-phenylalanine [external]. Uptake of L-phenylalanine, no gene assigned.
- glycerone phosphate [mitochondrion] → glycerone phosphate [cytoplasm]. Transport of glycerone phosphate, mitochondrial, no gene assigned.
- phosphatidate [cytoplasm] ⇌ phosphatidate [mitochondrion]. Transport of phosphatidate, mitochondrial, no gene assigned.
- CoA [cytoplasm] ⇌ CoA [peroxisome]. coA8, no gene assigned.
- dTTP [extracellular] ⇌ dTTP [cytoplasm]. Transport of dTTP, extracellular, no gene assigned.
- melibiose [extracellular] → melibiose [cytoplasm]. Transport of melibiose, extracellular, no gene assigned.
- 3-(4-hydroxyphenyl)pyruvate [cytoplasm] ⇌ 3-(4-hydroxyphenyl)pyruvate [peroxisome] + H(+) [peroxisome]. 3-(4-hydroxyphenyl)pyruvate peroxisomal transport via proton symport, no gene assigned.
- deoxycytidine [extracellular] → deoxycytidine [external]. Uptake of deoxycytidine, no gene assigned.
- 2 ferricytochrome c [mitochondrion] + (R)-lactate [cytoplasm] → pyruvate [cytoplasm] + 2 ferrocytochrome c [mitochondrion] + 2 H(+) [mitochondrion]. (R)-Lactate:ferricytochrome-c 2-oxidoreductase, encoded by ACL021C and AFR360W.
- gamma-aminobutyrate [external] → gamma-aminobutyrate [extracellular]. Uptake of gamma-aminobutyrate, no gene assigned. Closed in the default model.
- gamma-aminobutyrate [extracellular] → gamma-aminobutyrate [cytoplasm]. Proline-specific permease, encoded by ABL116C or AFR156W.
- ethanol [extracellular] ⇌ ethanol [cytoplasm]. Transport of ethanol, extracellular, no gene assigned.
- ethanol [cytoplasm] ⇌ ethanol [mitochondrion]. Transport of ethanol, mitochondrial, no gene assigned.
- O-acetylcarnitine [peroxisome] → O-acetylcarnitine [cytoplasm]. acetylcarnitine transport out of peroxisome, no gene assigned.
- O-acetylcarnitine [cytoplasm] → O-acetylcarnitine [mitochondrion]. Transport of O-acetylcarnitine, mitochondrial, no gene assigned.
- O-acetylcarnitine [cytoplasm] + carnitinium [mitochondrion] → carnitinium [cytoplasm] + O-acetylcarnitine [mitochondrion]. Mitochondrial carnitine carrier, encoded by ADL264C.
- carnitinium [peroxisome] ⇌ carnitinium [cytoplasm]. carpx, no gene assigned.
- carnitinium [extracellular] ⇌ carnitinium [cytoplasm]. General amino acid permease AGP2, encoded by AAR038W.
- biotin [extracellular] → biotin [external]. Uptake of biotin, no gene assigned.
- riboflavin [cytoplasm] → riboflavin [extracellular]. Transport of riboflavin, extracellular, no gene assigned.
- riboflavin [extracellular] → riboflavin [external]. Uptake of riboflavin, no gene assigned.
- tetradecanoyl-9-ene acid [extracellular] → tetradecanoyl-9-ene acid [external]. Uptake of tetradecanoyl-9-ene acid, no gene assigned.
- adenosine 3',5'-bisphosphate [extracellular] → adenosine 3',5'-bisphosphate [external]. Uptake of adenosine 3',5'-bisphosphate, no gene assigned.
- S-adenosyl-L-homocysteine [cytoplasm] ⇌ S-adenosyl-L-homocysteine [mitochondrion]. Transport of S-adenosyl-L-homocysteine, mitochondrial, no gene assigned.
- pantetheine 4'-phosphate [cytoplasm] ⇌ pantetheine 4'-phosphate [mitochondrion]. Transport of pantetheine 4'-phosphate, mitochondrial, no gene assigned.
- ATP [cytoplasm] + L-tryptophan [mitochondrion] + tRNA(Trp) [cytoplasm] → AMP [cytoplasm] + diphosphate [cytoplasm] + L-tryptophanyl-tRNA(Trp) [cytoplasm]. Tryptophanyl-tRNA synthetase, cytoplasmic, encoded by ADR117W.
- cytosine [extracellular] → cytosine [external]. Uptake of cytosine, no gene assigned.
- S-methyl-L-methionine [extracellular] → S-methyl-L-methionine [external]. Uptake of S-methyl-L-methionine, no gene assigned.
- L-aspartate [extracellular] → L-aspartate [external]. Uptake of L-aspartate, no gene assigned.
- L-isoleucine [extracellular] → L-isoleucine [external]. Uptake of L-isoleucine, no gene assigned.
- N-acetyl-D-glucosamine [extracellular] → N-acetyl-D-glucosamine [cytoplasm]. Transport of N-acetylglucosamine, extracellular, no gene assigned.
- sucrose [extracellular] → sucrose [cytoplasm]. Transport of sucrose, extracellular, no gene assigned.
- L-cysteine [extracellular] → L-cysteine [external]. Uptake of L-cysteine, no gene assigned.
- ATP [mitochondrion] + L-cysteine [mitochondrion] + tRNA(Cys) [mitochondrion] → diphosphate [mitochondrion] + AMP [cytoplasm] + L-cysteinyl-tRNA(Cys) [mitochondrion]. Putative cysteine synthase, encoded by AGR021C.
- succinate [extracellular] → succinate [external]. Uptake of succinate, no gene assigned.
- ergosterol [extracellular] → ergosterol [external]. Uptake of ergosterol, no gene assigned.
- cytidine [extracellular] ⇌ cytidine [cytoplasm]. cytidine transport in via proton symport, encoded by ACR289W.
- ergosta-5,7,22,24(28)-tetraen-3beta-ol [extracellular] → ergosta-5,7,22,24(28)-tetraen-3beta-ol [external]. Uptake of ergosta-5,7,22,24(28)-tetraen-3beta-ol, no gene assigned.
- formate [extracellular] → formate [external]. Uptake of formate, no gene assigned.
- ATP [cytoplasm] + 5-formyltetrahydrofolate [mitochondrion] → ADP [cytoplasm] + phosphate [cytoplasm] + 5,10-methenyltetrahydrofolate [cytoplasm]. 5-formethyltetrahydrofolate cyclo-ligase, encoded by ADL385C.
- D-gluconate [external] → D-gluconate [cytoplasm]. Uptake gluconate, no gene assigned. Closed in the default model.
- sucrose [extracellular] → sucrose [external]. Uptake of sucrose, no gene assigned.
- (R)-pantothenate [external] → (R)-pantothenate [extracellular]. Uptake of (R)-pantothenate, no gene assigned. Closed in the default model.
- (R)-pantothenate [extracellular] ⇌ (R)-pantothenate [cytoplasm]. Pantothenate transporter FEN2, encoded by AEL143W.
- (R,R)-2,3-Butanediol [cytoplasm] ⇌ (R,R)-2,3-Butanediol [extracellular]. (R,R)-butanediol transport, no gene assigned.
- 4,4-dimethylzymosterol [extracellular] → 4,4-dimethylzymosterol [external]. Uptake of 4,4-dimethylzymosterol, no gene assigned.
- pyridoxine [extracellular] → pyridoxine [external]. Uptake of pyridoxine, no gene assigned.
- lanosterol [extracellular] → lanosterol [external]. Uptake of lanosterol, no gene assigned.
- phosphate [cytoplasm] ⇌ H(+) [mitochondrion] + phosphate [mitochondrion]. Mitochondrial phosphate carrier protein, encoded by AER450C.
- zymosterol [external] → zymosterol [extracellular]. Uptake of zymosterol, no gene assigned. Closed in the default model.
- zymosterol [extracellular] ⇌ zymosterol [cytoplasm]. ATP-dependent permease AUS1, encoded by AFR326W.
- glycolaldehyde [external] → glycolaldehyde [extracellular]. Uptake of glycolaldehyde, no gene assigned. Closed in the default model.
- glycolaldehyde [extracellular] ⇌ glycolaldehyde [cytoplasm]. Transport of glyceraldehyde, extracellular, no gene assigned.
- L-tyrosine [extracellular] → L-tyrosine [external]. Uptake of L-tyrosine, no gene assigned.
- NH3 [external] → NH3 [extracellular]. Uptake of NH3, no gene assigned.
- carnitinium [mitochondrion] → carnitinium [cytoplasm]. Transport of carnitine, mitochondrial, no gene assigned.
- CO2 [extracellular] → CO2 [external]. Uptake of CO2, no gene assigned.
- beta-D-glucose [extracellular] → beta-D-glucose [cytoplasm]. transportbetaglu, no gene assigned.
- (S)-3-hydroxy-3-methylglutaryl-CoA [cytoplasm] ⇌ (S)-3-hydroxy-3-methylglutaryl-CoA [mitochondrion]. Transport of (S)-3-hydroxy-3-methylglutaryl-CoA, mitochondrial, no gene assigned.
- deoxycytidine [extracellular] → deoxycytidine [cytoplasm]. Transport of deoxycytidine, extracellular, no gene assigned.
- 8-amino-7-oxononanoate [extracellular] → 8-amino-7-oxononanoate [external]. Uptake of 8-amino-7-oxononanoate, no gene assigned.
- dethiobiotin [cytoplasm] ⇌ dethiobiotin [mitochondrion]. Transport of dethiobiotin, mitochondrial, no gene assigned.
- L-glucitol [extracellular] → L-glucitol [external]. Uptake of L-glucitol, no gene assigned.
- citrate [extracellular] ⇌ citrate [cytoplasm]. Transport of citrate, extracellular, no gene assigned.
- citrate [cytoplasm] + phosphoenolpyruvate [mitochondrion] ⇌ phosphoenolpyruvate [cytoplasm] + citrate [mitochondrion]. Tricarboxylate transport protein, encoded by AGL064W.
- 2-oxoglutarate [cytoplasm] + citrate [mitochondrion] ⇌ 2-oxoglutarate [mitochondrion] + citrate [cytoplasm]. AKG transporter, mitochonrial, encoded by AFR542W.
- 2-oxoglutarate [mitochondrion] + malate [cytoplasm] ⇌ 2-oxoglutarate [cytoplasm] + malate [mitochondrion]. Mitochondrial 2-oxodicarboxylate carrier 1, encoded by ACR109W.
- 2-oxoglutarate [cytoplasm] ⇌ 2-oxoglutarate [peroxisome]. AKG transporter, peroxisome, no gene assigned.
- 2-oxoglutarate [extracellular] ⇌ 2-oxoglutarate [cytoplasm]. Transport of a-ketoglutarate, extracellular, no gene assigned.
- 2-oxoglutarate [cytoplasm] + malate [extracellular] ⇌ malate [cytoplasm] + 2-oxoglutarate [extracellular]. a-ketoglutarate/malate translocator, extracellular, no gene assigned.
- citrate [cytoplasm] + malate [mitochondrion] ⇌ malate [cytoplasm] + citrate [mitochondrion]. Tricarboxylate transport protein, encoded by AGL064W.
- citrate [peroxisome] + malate [cytoplasm] → citrate [cytoplasm] + malate [peroxisome]. citrate/malate antiport into peroxisome, no gene assigned. Closed in the default model.
- citrate [cytoplasm] + isocitrate [mitochondrion] ⇌ isocitrate [cytoplasm] + citrate [mitochondrion]. Tricarboxylate transport protein, encoded by AGL064W.
- citrate [cytoplasm] + isocitrate [peroxisome] → citrate [peroxisome] + isocitrate [cytoplasm]. citrate/isocitrate antiport into peroxisome, no gene assigned. Closed in the default model.
- citrate [peroxisome] → citrate [cytoplasm]. citpex, no gene assigned.
- oxaloacetate [cytoplasm] + malate [peroxisome] ⇌ oxaloacetate [peroxisome] + malate [cytoplasm]. malate/oxaloacetate shuttle, no gene assigned.
- 2-oxoglutarate [extracellular] → 2-oxoglutarate [external]. Uptake of 2-oxoglutarate, no gene assigned.
- adenosine [extracellular] ⇌ adenosine [cytoplasm]. adenosine transport in via proton symport, encoded by ACR289W.
- allantoin [extracellular] → allantoin [external]. Uptake of allantoin, no gene assigned.
- thymine [extracellular] → thymine [external]. Uptake of thymine, no gene assigned.
- glycerol [extracellular] ⇌ glycerol [cytoplasm]. Glycerol uptake/efflux facilitator protein, encoded by ACL068W.
- 2 ferricytochrome c [mitochondrion] + NADPH [cytoplasm] → 2 ferrocytochrome c [mitochondrion] + NADP(+) [cytoplasm]. NADPH--cytochrome P450 reductase, encoded by AAL121C.
- oxygen [extracellular] ⇌ oxygen [cytoplasm]. Transport of oxygen, extracellular, no gene assigned.
- glycerophosphatidylcholine [extracellular] ⇌ glycerophosphatidylcholine [cytoplasm]. Glycerophosphoinositol plasma membrane permease, encoded by AER386W.
- (S)-3-Methyl-2-oxopentanoate [cytoplasm] ⇌ (S)-3-Methyl-2-oxopentanoate [mitochondrion]. Transport of 3-methyl-2-oxopentanoate, mitochondrial, no gene assigned.
- methylglucoside [extracellular] → methylglucoside [external]. Uptake of methylglucoside, no gene assigned.
- sn-glycerol 3-phosphate [cytoplasm] → sn-glycerol 3-phosphate [mitochondrion]. Transport of sn-glycerol 3-phosphate, mitochondrial, no gene assigned.
- hypoxanthine [external] → hypoxanthine [extracellular]. Uptake of hypoxanthine, no gene assigned. Closed in the default model.
- hypoxanthine [extracellular] ⇌ hypoxanthine [cytoplasm]. Transport of hypoxanthine, extracellular, no gene assigned.
- ethanolamine [external] → ethanolamine [extracellular]. Uptake of ethanolamine, no gene assigned. Closed in the default model.
- L-methionine [extracellular] → L-methionine [external]. Uptake of L-methionine, no gene assigned.
- L-threonine [extracellular] → L-threonine [external]. Uptake of L-threonine, no gene assigned.
- L-aspartate [extracellular] ⇌ L-aspartate [cytoplasm]. General amino acid permease AGP3, encoded by ADL272W or AEL030W or AER405C or AFR230C or AFR698C or AGR038C or AGR039C or AGR040C or AGR319W or ACL135W.
- L-aspartate [cytoplasm] ⇌ L-aspartate [mitochondrion] + H(+) [mitochondrion]. Mitochondrial aspartate-glutamate transporter AGC1, encoded by ADL049W.
- L-aspartate [cytoplasm] + L-glutamate [peroxisome] ⇌ L-glutamate [cytoplasm] + L-aspartate [peroxisome]. aspartate-glutamate peroxisomal shuttle, no gene assigned.
- L-glutamate [cytoplasm] ⇌ H(+) [mitochondrion] + glutamate [mitochondrion]. Mitochondrial aspartate-glutamate transporter AGC1, encoded by ADL049W.
- L-glutamate [cytoplasm] + hydroxide [mitochondrion] → glutamate [mitochondrion]. Transport of glutamate, mitochondrial, no gene assigned.
- L-glutamate [extracellular] ⇌ L-glutamate [cytoplasm]. General amino acid permease AGP1, encoded by ADL272W or AFR698C or AGR038C or AGR039C or AGR040C or ADR139C or AEL030W or AER405C or AFR230C or AFR698C or AGR319W or ACL135W.
- L-aspartate [cytoplasm] + FAD [mitochondrion] → FADH2 [mitochondrion] + iminoaspartate [cytoplasm]. Aspartate oxidase, no gene assigned.
- riboflavin [cytoplasm] ⇌ riboflavin [mitochondrion]. Transport of riboflavin, mitochondrial, no gene assigned.
- episterol [extracellular] → episterol [external]. Uptake of episterol, no gene assigned.
- glycerol [extracellular] → glycerol [external]. Uptake of glycerol, no gene assigned.
- malate [extracellular] → malate [external]. Uptake of malate, no gene assigned.
- L-isoleucine [extracellular] ⇌ L-isoleucine [cytoplasm]. General amino acid permease AGP1, encoded by ADL272W or AFR698C or AGR038C or AGR039C or AGR040C or AGR319W or ADL272W or AFR698C or AGR038C or AGR039C or AGR040C or ADL272W or AFR698C or AGR038C or AGR039C or AGR040C or ADL272W or AFR698C or AGR038C or AGR039C or AGR040C or AGR319W or ADL272W or AEL030W or AER405C or AFR230C or AFR698C or AGR038C or AGR039C or AGR040C or AGR319W.
- ATP [mitochondrion] + tRNA(Ile) [mitochondrion] + L-isoleucine [cytoplasm] → diphosphate [mitochondrion] + L-isoleucyl-tRNA(Ile) [mitochondrion] + AMP [mitochondrion]. Isoleucyl-tRNA synthetase, mitochondrial, encoded by AGL247C.
- L-leucine [extracellular] ⇌ L-leucine [cytoplasm]. General amino acid permease AGP1, encoded by ADL272W or AFR698C or AGR038C or AGR039C or AGR040C or AGR319W or ADL272W or AFR698C or AGR038C or AGR039C or AGR040C or ADL272W or AFR698C or AGR038C or AGR039C or AGR040C or ADL272W or AFR698C or AGR038C or AGR039C or AGR040C or AGR319W or ADL272W or AEL030W or AFR230C or AFR698C or AGR038C or AGR039C or AGR040C or ADL272W or AEL030W or AER405C or AFR230C or AFR698C or AGR038C or AGR039C or AGR040C or AGR319W.
- ATP [mitochondrion] + tRNA(Leu) [mitochondrion] + L-leucine [cytoplasm] → diphosphate [cytoplasm] + L-leucyl-tRNA(Leu) [mitochondrion] + AMP [mitochondrion]. Leucyl-tRNA synthetase, mitochondrial, encoded by AER043C.
- L-glutamine [extracellular] ⇌ L-glutamine [cytoplasm]. General amino acid permease AGP1, encoded by ADL272W or AFR698C or AGR038C or AGR039C or AGR040C or ADL272W or AEL030W or AFR230C or AFR698C or AGR038C or AGR039C or AGR040C or ADL272W or AEL030W or AER405C or AFR230C or AFR698C or AGR038C or AGR039C or AGR040C or AGR319W or ACL135W.
- L-histidine [extracellular] ⇌ L-histidine [cytoplasm]. General amino acid permease AGP1, encoded by ADL272W or AFR698C or AGR038C or AGR039C or AGR040C or ADL272W or AFR698C or AGR038C or AGR039C or AGR040C or AEL030W or AER405C or AFR230C or AFR698C or AGR038C or AGR039C or AGR319W or ADL272W or AEL030W or AER405C or AFR230C or AFR698C or AGR038C or AGR039C or AGR040C or AGR319W.
- L-alanine [extracellular] ⇌ L-alanine [cytoplasm]. General amino acid permease AGP1, encoded by ADL272W or AFR698C or AGR038C or AGR039C or AGR040C or ADL272W or AEL030W or AER405C or AFR230C or AFR698C or AGR038C or AGR039C or AGR040C or AGR319W or AEL030W or AFR230C or AGR040C or AGR319W or AFR156W or ACL135W.
- L-asparagine [extracellular] ⇌ L-asparagine [cytoplasm]. General amino acid permease AGP1, encoded by ADL272W or AFR698C or AGR038C or AGR039C or AGR040C or ADL272W or AEL030W or AFR230C or AFR698C or AGR038C or AGR039C or AGR040C or ADL272W or AEL030W or AER405C or AFR230C or AFR698C or AGR038C or AGR039C or AGR040C or AGR319W or ACL135W.